A KEGG organism pathway
Organism: Mannheimia haemolytica 89010807N (Prokaryotes > Bacteria > other Gammaproteobacteria > Mannheimia)
Derived from the reference map by orthology, which does not show that the pathway is active here.

Reaction sequence 1:
1) L-Glutamate => N-Acetyl-L-glutamate. Acetyl-CoA + L-Glutamate <=> CoA + N-Acetyl-L-glutamate (R00259, EC 2.3.1.1). Catalysed by amino-acid N-acetyltransferase: WC39_07165.
2) N-Acetyl-L-glutamate => N-Acetyl-L-glutamate 5-phosphate. ATP + N-Acetyl-L-glutamate <=> ADP + N-Acetyl-L-glutamate 5-phosphate (R02649, EC 2.7.2.8). Catalysed by acetylglutamate kinase: WC39_04110.
3) N-Acetyl-L-glutamate 5-phosphate => N-Acetyl-L-glutamate 5-semialdehyde. N-Acetyl-L-glutamate 5-semialdehyde + Orthophosphate + NADP+ <=> N-Acetyl-L-glutamate 5-phosphate + NADPH + H+ (R03443, EC 1.2.1.38). Catalysed by N-acetyl-gamma-glutamyl-phosphate reductase: WC39_04105.
4) N-Acetyl-L-glutamate 5-semialdehyde => N-Acetylornithine. N-Acetylornithine + 2-Oxoglutarate <=> N-Acetyl-L-glutamate 5-semialdehyde + L-Glutamate (R02283, EC 2.6.1.11). Catalysed by acetylornithine/N-succinyldiaminopimelate aminotransferase: WC39_04115.
5) N-Acetylornithine => L-Ornithine. N-Acetylornithine + H2O <=> Acetate + L-Ornithine (R00669, EC 3.5.1.16). Catalysed by acetylornithine deacetylase: WC39_02715.

Reaction sequence 2:
1) Carbamoyl phosphate + L-Ornithine => L-Citrulline. Carbamoyl phosphate + L-Ornithine <=> Orthophosphate + L-Citrulline (R01398, EC 2.1.3.3). Catalysed by ornithine carbamoyltransferase: WC39_01900.
2) L-Citrulline + L-Aspartate => N-(L-Arginino)succinate. ATP + L-Citrulline + L-Aspartate <=> AMP + Diphosphate + N-(L-Arginino)succinate (R01954, EC 6.3.4.5). Catalysed by argininosuccinate synthase: WC39_08375.
3) N-(L-Arginino)succinate => L-Arginine + Fumarate. N-(L-Arginino)succinate <=> Fumarate + L-Arginine (R01086, EC 4.3.2.1). Catalysed by argininosuccinate lyase: WC39_02905.

Reaction sequence 3 (genes listed for only part of it):
1) Ammonia => L-Glutamine. ATP + L-Glutamate + Ammonia <=> ADP + Orthophosphate + L-Glutamine (R00253, EC 6.3.1.2). Catalysed by glutamine synthetase: glnA (WC39_01275).
2) L-Glutamine => Carbamoyl phosphate. 2 ATP + L-Glutamine + HCO3- + H2O <=> 2 ADP + Orthophosphate + L-Glutamate + Carbamoyl phosphate (R00575, EC 6.3.5.5). Catalysed by carbamoyl-phosphate synthase large subunit: carB (WC39_00170); carbamoyl-phosphate synthase small subunit: WC39_00165.
3) Carbamoyl phosphate => L-Citrulline. Reaction R01398 (WC39_01900), as in step 1 of reaction sequence 2.
4) L-Citrulline => N-(L-Arginino)succinate. Reaction R01954 (WC39_08375), as in step 2 of reaction sequence 2.
5) N-(L-Arginino)succinate => L-Arginine. Reaction R01086 (WC39_02905), as in step 3 of reaction sequence 2.
6) L-Arginine => CO2 + Ammonia. Reaction R13308. No gene is listed for this step.

Further reactions:
- N-Acetyl-L-citrulline => L-Citrulline. N-Acetyl-L-citrulline + H2O <=> Acetate + L-Citrulline (R09107, EC 3.5.1.16). Catalysed by acetylornithine deacetylase: WC39_02715.
- L-Glutamate <=> Ammonia. L-Glutamate + NADP+ + H2O <=> 2-Oxoglutarate + Ammonia + NADPH + H+ (R00248, EC 1.4.1.4). Catalysed by glutamate dehydrogenase (NADP+): WC39_07425.
- L-Glutamine => Ammonia. L-Glutamine + H2O <=> L-Glutamate + Ammonia (R00256, EC 6.3.5.5). Catalysed by carbamoyl-phosphate synthase large subunit: carB; carbamoyl-phosphate synthase small subunit: WC39_00165.
- 2-Oxoglutarate => L-Glutamate. L-Alanine + 2-Oxoglutarate <=> Pyruvate + L-Glutamate (R00258, EC 2.6.1.2). Catalysed by alanine-synthesizing transaminase: WC39_03985.
- 2-Oxoglutarate => L-Glutamate. L-Aspartate + 2-Oxoglutarate <=> Oxaloacetate + L-Glutamate (R00355, EC 2.6.1.1). Catalysed by aspartate aminotransferase: WC39_06930.

This pathway is Arginine biosynthesis - Mannheimia haemolytica 89010807N.
KEGG pathway mhaq00220
Class: Metabolism > Amino acid metabolism

Modules complete in this genome:
- Ornithine biosynthesis, glutamate => ornithine (M00028)
- Arginine biosynthesis, ornithine => arginine (M00844)
